A KEGG organism pathway
Organism: Vagococcus intermedius (Prokaryotes > Bacteria > Bacilli > Vagococcus) (part 4 of 4)
Derived from the reference map by orthology, which does not show that the pathway is active here.

[Further reactions]
  4-Methyl-2-oxopentanoate <=> L-Leucine. L-Leucine + H2O + NAD+ <=> 4-Methyl-2-oxopentanoate + Ammonia + NADH + H+ (R01088, EC 1.4.1.9). Catalysed by leucine dehydrogenase: OL234_02155.
  Links Enzyme N6-(lipoyl)lysine + 4-Methyl-2-oxopentanoate and [Dihydrolipoyllysine-residue (2-methylpropanoyl)transferase] S-(3-methylbutanoyl)dihydrolipoyllysine. 4-Methyl-2-oxopentanoate + Enzyme N6-(lipoyl)lysine <=> [Dihydrolipoyllysine-residue (2-methylpropanoyl)transferase] S-(3-methylbutanoyl)dihydrolipoyllysine + CO2 (R01702, EC 1.2.4.4). Catalysed by 2-oxoisovalerate dehydrogenase E1 component subunit alpha: OL234_02175; 2-oxoisovalerate dehydrogenase E1 component subunit beta: OL234_02180.
  L-Alanine <=> Pyruvate. L-Alanine + NAD+ + H2O <=> Pyruvate + Ammonia + NADH + H+ (R00396, EC 1.4.1.1). Catalysed by alanine dehydrogenase: ald (OL234_04590), ald (OL234_08755).
  L-Alanine <=> D-Alanine (R00401, EC 5.1.1.1). Catalysed by alanine racemase: alr (OL234_06930).
  2,3-Dihydroxytoluene <=> 2-Hydroxy-6-keto-2,4-heptadienoate. 2,3-Dihydroxytoluene + Oxygen <=> 2-Hydroxy-6-keto-2,4-heptadienoate (R04089, EC 1.13.11.2). Catalysed by catechol 2,3-dioxygenase: OL234_05615, OL234_07625.
  L-Citrulline <=> L-Arginine. L-Arginine + H2O <=> L-Citrulline + Ammonia (R00552, EC 3.5.3.6). Catalysed by arginine deiminase: arcA (OL234_03415), arcA (OL234_08380).
  4-Guanidinobutanamide <=> 4-Guanidinobutanoate. 4-Guanidinobutanamide + H2O <=> 4-Guanidinobutanoate + Ammonia (R03180, EC 3.5.1.4). Catalysed by amidase: OL234_09715.
  Pyridoxamine phosphate <=> Pyridoxamine. ATP + Pyridoxamine <=> ADP + Pyridoxamine phosphate (R02493, EC 2.7.1.35). Catalysed by pyridoxine kinase: thiD.
  D-Gluconic acid <=> 6-Phospho-D-gluconate. ATP + D-Gluconic acid <=> ADP + 6-Phospho-D-gluconate (R01737, EC 2.7.1.12). Catalysed by gluconokinase: gntK (OL234_05730).
  Thiamine <=> 5-(2-Hydroxyethyl)-4-methylthiazole + 4-Amino-5-hydroxymethyl-2-methylpyrimidine. Thiamine + H2O <=> 4-Amino-5-hydroxymethyl-2-methylpyrimidine + 5-(2-Hydroxyethyl)-4-methylthiazole + H+ (R02133, EC 3.5.99.2). Catalysed by thiaminase (transcriptional activator TenA): tenA (OL234_05995).
  4-Amino-5-aminomethyl-2-methylpyrimidine <=> 4-Amino-5-hydroxymethyl-2-methylpyrimidine. 4-Amino-5-aminomethyl-2-methylpyrimidine + H2O <=> 4-Amino-5-hydroxymethyl-2-methylpyrimidine + Ammonia (R09993, EC 3.5.99.2). Catalysed by thiaminase (transcriptional activator TenA): tenA.
  Thymine <=> Thymidine. Thymidine + Orthophosphate <=> Thymine + 2-Deoxy-D-ribose 1-phosphate (R01570, EC 2.4.2.2). Catalysed by pyrimidine-nucleoside phosphorylase: OL234_00120.
  Thymidine <=> dTMP. ATP + Thymidine <=> ADP + dTMP (R01567, EC 2.7.1.21). Catalysed by thymidine kinase: OL234_08285.
  dTTP <=> dTMP. dTTP + H2O <=> dTMP + Diphosphate (R11323, EC 3.6.1.-). Catalysed by nucleoside triphosphate pyrophosphatase: OL234_00540.
  Thymidine <=> dTMP. dTMP + H2O <=> Thymidine + Orthophosphate (R01569, EC 3.1.3.5). Catalysed by 5'-nucleotidase: OL234_04910.
  Biotin <=> Biotinyl-5'-AMP. ATP + Biotin <=> Diphosphate + Biotinyl-5'-AMP (R01074, EC 6.3.4.15). Catalysed by BirA family transcriptional regulator, biotin operon repressor / biotin---[acetyl-CoA-carboxylase] ligase: OL234_00105.
  Biotinyl-5'-AMP <=> Holo-[carboxylase]. Biotinyl-5'-AMP + Apo-[carboxylase] <=> AMP + Holo-[carboxylase] (R05145, EC 6.3.4.15). Catalysed by BirA family transcriptional regulator, biotin operon repressor / biotin---[acetyl-CoA-carboxylase] ligase: OL234_00105.
  HCO3- <=> CO2. HCO3- + H+ <=> CO2 + H2O (R10092, EC 4.2.1.1). Catalysed by carbonic anhydrase: OL234_06400.
  Maltose <=> D-Glucose. Maltose + Orthophosphate <=> D-Glucose + beta-D-Glucose 1-phosphate (R01555, EC 2.4.1.8). Catalysed by maltose phosphorylase: OL234_04795.
  Tetrahydrobiopterin <=> 7,8-Dihydrobiopterin. Tetrahydrobiopterin + NADP+ <=> 7,8-Dihydrobiopterin + NADPH + H+ (R11765, EC 1.5.1.3). Catalysed by dihydrofolate reductase: OL234_05085.
  Naringenin <=> Naringenin 7-O-beta-D-glucoside. Naringenin 7-O-beta-D-glucoside + H2O <=> Naringenin + beta-D-Glucose (R13081, EC 3.2.1.21). Catalysed by beta-glucosidase: OL234_03495, bglX.
  N-Acetylneuraminate <=> N-Acetyl-D-mannosamine. N-Acetylneuraminate <=> N-Acetyl-D-mannosamine + Pyruvate (R01811, EC 4.1.3.3). Catalysed by N-acetylneuraminate lyase: OL234_06285.
  (S)-4-Hydroxymandelonitrile <=> Dhurrin. Dhurrin + H2O <=> (S)-4-Hydroxymandelonitrile + beta-D-Glucose (R10035, EC 3.2.1.21). Catalysed by beta-glucosidase: OL234_03495, bglX.
  N-Acylsphingosine <=> Glucosylceramide. Glucosylceramide + H2O <=> D-Glucose + N-Acylsphingosine (R01498, EC 3.2.1.45). Catalysed by glucosylceramidase: OL234_05385.
  Reduced FMN <=> FMN. Reduced FMN + NADP+ <=> FMN + NADPH + H+ (R05706, EC 1.5.1.38). Catalysed by FMN reductase: OL234_03500.
  Formaldehyde <=> S-(Hydroxymethyl)glutathione. Glutathione + Formaldehyde <=> S-(Hydroxymethyl)glutathione (R06982, EC 4.4.1.22). Catalysed by S-(hydroxymethyl)glutathione synthase: gfa (OL234_10955).
  S-(Hydroxymethyl)glutathione <=> S-Formylglutathione. S-(Hydroxymethyl)glutathione + NAD+ <=> S-Formylglutathione + NADH + H+ (R06983, EC 1.1.1.284). Catalysed by S-(hydroxymethyl)glutathione dehydrogenase / alcohol dehydrogenase: OL234_06120, OL234_10840.
  S-Formylglutathione <=> Formate. S-Formylglutathione + H2O <=> Formate + Glutathione (R00527, EC 3.1.2.12). Catalysed by S-formylglutathione hydrolase: fghA (OL234_06115), fghA (OL234_10960).
  Trimethylamine <=> Betaine. Acetyl phosphate + Trimethylamine + Thioredoxin disulfide + H2O <=> Betaine + Orthophosphate + Thioredoxin (R07228, EC 1.21.4.4). Catalysed by glycine/sarcosine/betaine reductase complex component A: grdA (OL234_04030); glycine/sarcosine/betaine reductase complex component C subunit alpha: grdD (OL234_04055).
  Propanoate <=> Propanoyl phosphate. ATP + Propanoate <=> ADP + Propanoyl phosphate (R01353, EC 2.7.2.1, 2.7.2.15). Catalysed by acetate kinase: OL234_09695; propionate kinase: OL234_05815.
  D-Tagatose 6-phosphate <=> D-Tagatose 1,6-bisphosphate. D-Tagatose 6-phosphate + ATP <=> D-Tagatose 1,6-bisphosphate + ADP (R03236, EC 2.7.1.11). Catalysed by 6-phosphofructokinase 1: pfkA.
  D-Tagatose 6-phosphate <=> D-Tagatose 1,6-bisphosphate. CTP + D-Tagatose 6-phosphate <=> CDP + D-Tagatose 1,6-bisphosphate (R03237, EC 2.7.1.11). Catalysed by 6-phosphofructokinase 1: pfkA.
  D-Tagatose 6-phosphate <=> D-Tagatose 1,6-bisphosphate. UTP + D-Tagatose 6-phosphate <=> UDP + D-Tagatose 1,6-bisphosphate (R03238, EC 2.7.1.11). Catalysed by 6-phosphofructokinase 1: pfkA.
  D-Tagatose 6-phosphate <=> D-Tagatose 1,6-bisphosphate. ITP + D-Tagatose 6-phosphate <=> IDP + D-Tagatose 1,6-bisphosphate (R03239, EC 2.7.1.11). Catalysed by 6-phosphofructokinase 1: pfkA.
  myo-Inositol 4-phosphate <=> myo-Inositol. myo-Inositol 4-phosphate + H2O <=> myo-Inositol + Orthophosphate (R01186, EC 3.1.3.25). Catalysed by myo-inositol-1(or 4)-monophosphatase: OL234_08575.
  Glycerone <=> Glycerone phosphate. Phosphoenolpyruvate + Glycerone <=> Pyruvate + Glycerone phosphate (R01012, EC 2.7.1.121). Catalysed by phosphoenolpyruvate---glycerone phosphotransferase subunit DhaK: dhaK (OL234_09240); phosphoenolpyruvate---glycerone phosphotransferase subunit DhaL: dhaL (OL234_09235); phosphoenolpyruvate---glycerone phosphotransferase subunit DhaM: dhaM (OL234_09230).
  Glycerone <=> Glycerol. Glycerol + NAD+ <=> Glycerone + NADH + H+ (R01034, EC 1.1.1.6). Catalysed by glycerol dehydrogenase: OL234_09225.
  Putrescine <=> N-Acetylputrescine. Acetyl-CoA + Putrescine <=> CoA + N-Acetylputrescine (R01154, EC 2.3.1.57). Catalysed by diamine N-acetyltransferase: OL234_10215.
  3,4-Dihydroxymandelaldehyde <=> 3,4-Dihydroxyphenylethyleneglycol. 3,4-Dihydroxyphenylethyleneglycol + NAD+ <=> 3,4-Dihydroxymandelaldehyde + NADH + H+ (R04880, EC 1.1.1.1). Catalysed by S-(hydroxymethyl)glutathione dehydrogenase / alcohol dehydrogenase: OL234_06120, OL234_10840; acetaldehyde dehydrogenase / alcohol dehydrogenase: adhE; alcohol dehydrogenase, propanol-preferring: adhP.
  3'-Phosphoadenylyl sulfate <=> Adenylyl sulfate. 3'-Phosphoadenylyl sulfate + H2O <=> Adenylyl sulfate + Orthophosphate (R00508, EC 3.1.3.7). Catalysed by bifunctional oligoribonuclease and PAP phosphatase NrnA: OL234_01900.
  sn-Glycerol 3-phosphate <=> Glycerone phosphate. sn-Glycerol 3-phosphate + NAD+ <=> Glycerone phosphate + NADH + H+ (R00842, EC 1.1.1.94). Catalysed by glycerol-3-phosphate dehydrogenase (NAD(P)+): OL234_04260.
  sn-Glycerol 3-phosphate <=> Glycerone phosphate. sn-Glycerol 3-phosphate + NADP+ <=> Glycerone phosphate + NADPH + H+ (R00844, EC 1.1.1.94). Catalysed by glycerol-3-phosphate dehydrogenase (NAD(P)+): OL234_04260.
  sn-Glycerol 3-phosphate <=> Glycerone phosphate. sn-Glycerol 3-phosphate + Oxygen <=> Glycerone phosphate + Hydrogen peroxide (R00846, EC 1.1.3.21). Catalysed by alpha-glycerophosphate oxidase: glpO (OL234_04860).
  sn-Glycerol 3-phosphate <=> Glycerol. ATP + Glycerol <=> ADP + sn-Glycerol 3-phosphate (R00847, EC 2.7.1.30). Catalysed by glycerol kinase: glpK (OL234_04415), glpK (OL234_04855).
  sn-Glycerol 3-phosphate <=> 1-Acyl-sn-glycerol 3-phosphate. Acyl phosphate + sn-Glycerol 3-phosphate <=> 1-Acyl-sn-glycerol 3-phosphate + Orthophosphate (R12241, EC 2.3.1.275). Catalysed by acyl phosphate:glycerol-3-phosphate acyltransferase: plsY (OL234_04595).
  1,2-Diacyl-sn-glycerol <=> Phosphatidate. ATP + 1,2-Diacyl-sn-glycerol <=> ADP + Phosphatidate (R02240, EC 2.7.1.107). Catalysed by diacylglycerol kinase (ATP): OL234_08510.
  N-Acetyl-D-glucosamine 6-phosphate <=> D-Glucosamine 6-phosphate. N-Acetyl-D-glucosamine 6-phosphate + H2O <=> D-Glucosamine 6-phosphate + Acetate (R02059, EC 3.5.1.25). Catalysed by N-acetylglucosamine-6-phosphate deacetylase: nagA (OL234_02895).
  N-Acetyl-D-glucosamine 6-phosphate <=> N-Acetyl-D-mannosamine 6-phosphate (R02087, EC 5.1.3.9). Catalysed by N-acylglucosamine-6-phosphate 2-epimerase: OL234_03465, OL234_06315.
  N-Acetyl-D-glucosamine 6-phosphate <=> N-Acetylmuramic acid 6-phosphate. (R)-Lactate + N-Acetyl-D-glucosamine 6-phosphate <=> N-Acetylmuramic acid 6-phosphate + H2O (R08555, EC 4.2.1.126). Catalysed by N-acetylmuramic acid 6-phosphate etherase: murQ (OL234_01025).
  Ethanolamine <=> Acetaldehyde. Ethanolamine <=> Acetaldehyde + Ammonia (R00749, EC 4.3.1.7). Catalysed by ethanolamine ammonia-lyase large subunit: OL234_07265; ethanolamine ammonia-lyase small subunit: eutC (OL234_07260); ethanolamine utilization protein EutA: eutA (OL234_07270).
  CDP-diacylglycerol <=> Phosphatidylglycerophosphate. CDP-diacylglycerol + sn-Glycerol 3-phosphate <=> CMP + Phosphatidylglycerophosphate (R01801, EC 2.7.8.5). Catalysed by CDP-diacylglycerol---glycerol-3-phosphate 3-phosphatidyltransferase: pgsA (OL234_00500), OL234_02890.
  Cardiolipin <=> Phosphatidylglycerol. 2 Phosphatidylglycerol <=> Cardiolipin + Glycerol (R07390, EC 2.7.8.-). Catalysed by cardiolipin synthase A/B: cls (OL234_09185).
  D-Glucose 6-phosphate <=> D-Glucose. ATP + D-Glucose <=> ADP + D-Glucose 6-phosphate (R00299, EC 2.7.1.2). Catalysed by glucokinase: OL234_08350.
  D-Glucose 6-phosphate <=> D-Fructose 6-phosphate (R00771, EC 5.3.1.9). Catalysed by glucose-6-phosphate isomerase: OL234_08455.
  Glutathione disulfide <=> Glutathione. 2 Glutathione + NADP+ <=> Glutathione disulfide + NADPH + H+ (R00115, EC 1.8.1.7). Catalysed by glutathione reductase (NADPH): gorA (OL234_10295).
  L-Fuculose 1-phosphate <=> Glycerone phosphate. L-Fuculose 1-phosphate <=> Glycerone phosphate + (S)-Lactaldehyde (R02262, EC 4.1.2.17). Catalysed by L-fuculose-phosphate aldolase: OL234_02700.
  Peptide <=> L-Proline. Peptide + H2O <=> L-Proline + Peptide (R00135, EC 3.4.11.5). Catalysed by proline iminopeptidase: OL234_01870.
  4-Hydroxy-2-oxoglutarate <=> Glyoxylate. 4-Hydroxy-2-oxoglutarate <=> Pyruvate + Glyoxylate (R00470, EC 4.1.3.42). Catalysed by 2-dehydro-3-deoxyphosphogluconate aldolase / (4S)-4-hydroxy-2-oxoglutarate aldolase: OL234_09055.
  L-Asparagine <=> L-Aspartate. ATP + L-Aspartate + Ammonia <=> AMP + Diphosphate + L-Asparagine (R00483, EC 6.3.1.1). Catalysed by aspartate--ammonia ligase: asnA (OL234_05925).
  L-Asparagine <=> L-Aspartate. L-Asparagine + H2O <=> L-Aspartate + Ammonia (R00485, EC 3.5.1.1). Catalysed by L-asparaginase: OL234_03100.
  L-Asparagine <=> L-Aspartate. ATP + L-Aspartate + L-Glutamine + H2O <=> AMP + Diphosphate + L-Asparagine + L-Glutamate (R00578, EC 6.3.5.4). Catalysed by asparagine synthase (glutamine-hydrolysing): asnB (OL234_05100).
  Ethanol <=> Acetaldehyde. Ethanol + NAD+ <=> Acetaldehyde + NADH + H+ (R00754, EC 1.1.1.1). Catalysed by S-(hydroxymethyl)glutathione dehydrogenase / alcohol dehydrogenase: OL234_06120, OL234_10840; acetaldehyde dehydrogenase / alcohol dehydrogenase: adhE; alcohol dehydrogenase, propanol-preferring: adhP.
  Maltose 6'-phosphate <=> D-Glucose 6-phosphate. H2O + Maltose 6'-phosphate <=> D-Glucose + D-Glucose 6-phosphate (R00838, EC 3.2.1.122). Catalysed by maltose-6'-phosphate glucosidase: OL234_00795, OL234_03655, OL234_08805.
  D-Ribose <=> D-Ribose 5-phosphate. ATP + D-Ribose <=> ADP + D-Ribose 5-phosphate (R01051, EC 2.7.1.15). Catalysed by ribokinase: rbsK (OL234_00745), rbsK (OL234_01480).
  ADP-ribose <=> D-Ribose 5-phosphate. ADP-ribose + H2O <=> AMP + D-Ribose 5-phosphate (R01054, EC 3.6.1.13, 3.6.1.-). Catalysed by ADP-ribose diphosphatase: OL234_09295.
  Butanal <=> Butanoyl-CoA. Butanal + CoA + NAD+ <=> Butanoyl-CoA + NADH + H+ (R01172, EC 1.2.1.10). Catalysed by acetaldehyde dehydrogenase (acetylating): OL234_07245; acetaldehyde dehydrogenase / alcohol dehydrogenase: adhE.
  Butanoylphosphate <=> Butanoyl-CoA. Butanoyl-CoA + Orthophosphate <=> CoA + Butanoylphosphate (R01174, EC 2.3.1.19). Catalysed by phosphate butyryltransferase: OL234_02160.
  L-Asparagine <=> 2-Oxosuccinamate. L-Asparagine + 2-Oxo acid <=> 2-Oxosuccinamate + L-Amino acid (R01346, EC 2.6.1.14). Catalysed by asparagine---oxo-acid transaminase: OL234_06355.
  Cob(I)alamin <=> Cobamide coenzyme. ATP + Cob(I)alamin <=> Triphosphate + Cobamide coenzyme (R01492, EC 2.5.1.154, 2.5.1.17). Catalysed by cob(I)alamin adenosyltransferase: OL234_06980, OL234_07295; ethanolamine utilization cobalamin adenosyltransferase: OL234_07235.
  Deoxycytidine <=> dCMP. dCMP + H2O <=> Deoxycytidine + Orthophosphate (R01664, EC 3.1.3.5). Catalysed by 5'-nucleotidase: OL234_04910.
  Butanoylphosphate <=> Butanoic acid. ATP + Butanoic acid <=> ADP + Butanoylphosphate (R01688, EC 2.7.2.7). Catalysed by butyrate kinase: buk (OL234_02165).
  (R)-S-Lactoylglutathione <=> (R)-Lactate. (R)-S-Lactoylglutathione + H2O <=> Glutathione + (R)-Lactate (R01736, EC 3.1.2.6). Catalysed by hydroxyacylglutathione hydrolase: OL234_08095.
  (S)-Lactaldehyde <=> Methylglyoxal. (S)-Lactaldehyde + NAD+ <=> Methylglyoxal + NADH + H+ (R10715, EC 1.1.1.6). Catalysed by glycerol dehydrogenase: OL234_09225.
  Nicotinamide-beta-riboside <=> Nicotinamide. Nicotinamide-beta-riboside + Orthophosphate <=> Nicotinamide + alpha-D-Ribose 1-phosphate (R02294, EC 2.4.2.1). Catalysed by purine-nucleoside phosphorylase: OL234_00160; purine-nucleoside phosphorylase: deoD.
  Nicotinamide-beta-riboside <=> Nicotinamide D-ribonucleotide. Nicotinamide D-ribonucleotide + H2O <=> Nicotinamide-beta-riboside + Orthophosphate (R02323, EC 3.1.3.5). Catalysed by 5'-nucleotidase: OL234_04910.
  Nicotinamide D-ribonucleotide <=> NAD+. ATP + Nicotinamide D-ribonucleotide <=> Diphosphate + NAD+ (R00137, EC 2.7.7.18). Catalysed by nicotinate-nucleotide adenylyltransferase: OL234_07390.
  Propane-1,2-diol <=> Propanal. Propane-1,2-diol <=> Propanal + H2O (R02376, EC 4.2.1.28). Catalysed by propanediol dehydratase large subunit: OL234_05895; propanediol dehydratase medium subunit: OL234_05890; propanediol dehydratase small subunit: OL234_05885.
  Propane-1-ol <=> Propanal. Propane-1-ol + NAD+ <=> Propanal + NADH + H+ (R02377, EC 1.1.1.202). Catalysed by 1,3-propanediol dehydrogenase: OL234_05790; 1-propanol dehydrogenase: OL234_05825.
  Deoxycytidine <=> Deoxyuridine. Deoxycytidine + H2O <=> Deoxyuridine + Ammonia (R02485, EC 3.5.4.5). Catalysed by cytidine deaminase: OL234_00130.
  Deoxyuridine <=> dUMP. ATP + Deoxyuridine <=> ADP + dUMP (R02099, EC 2.7.1.21). Catalysed by thymidine kinase: OL234_08285.
  Deoxyuridine <=> dUMP. dUMP + H2O <=> Deoxyuridine + Orthophosphate (R02102, EC 3.1.3.5). Catalysed by 5'-nucleotidase: OL234_04910.
  Deoxyuridine <=> Uracil. Deoxyuridine + Orthophosphate <=> Uracil + 2-Deoxy-D-ribose 1-phosphate (R02484, EC 2.4.2.2, 2.4.2.1). Catalysed by pyrimidine-nucleoside phosphorylase: OL234_00120; purine-nucleoside phosphorylase: OL234_00160; purine-nucleoside phosphorylase: deoD.
  (R)-S-Lactoylglutathione <=> Methylglyoxal. (R)-S-Lactoylglutathione <=> Glutathione + Methylglyoxal (R02530, EC 4.4.1.5). Catalysed by lactoylglutathione lyase: OL234_08185.
  Mannitol <=> D-Mannitol 1-phosphate. Protein N(pi)-phospho-L-histidine + Mannitol <=> Protein histidine + D-Mannitol 1-phosphate (R02704, EC 2.7.1.197). Catalysed by mannitol PTS system EIIA component: OL234_08905; mannitol PTS system EIICBA or EIICB component: OL234_08910.
  beta-D-Fructose 6-phosphate <=> alpha-D-Glucose 6-phosphate. alpha-D-Glucose 6-phosphate <=> beta-D-Fructose 6-phosphate (R02740, EC 5.3.1.9). Catalysed by glucose-6-phosphate isomerase: OL234_08455.
  2-Deoxy-D-ribose 1-phosphate <=> 2-Deoxy-D-ribose 5-phosphate (R02749, EC 5.4.2.7). Catalysed by phosphopentomutase: deoB.
  2-Deoxy-D-ribose 5-phosphate <=> D-Glyceraldehyde 3-phosphate. 2-Deoxy-D-ribose 5-phosphate <=> D-Glyceraldehyde 3-phosphate + Acetaldehyde (R01066, EC 4.1.2.4). Catalysed by deoxyribose-phosphate aldolase: deoC (OL234_00125), deoC (OL234_00760).
  2-Deoxy-D-ribose 5-phosphate <=> Deoxyribose. 2-Deoxy-D-ribose 5-phosphate + ADP <=> Deoxyribose + ATP (R02750, EC 2.7.1.15, 2.7.1.229). Catalysed by ribokinase: rbsK.
  3-Oxoacyl-[acyl-carrier protein] <=> (3R)-3-Hydroxyacyl-[acyl-carrier protein]. (3R)-3-Hydroxyacyl-[acyl-carrier protein] + NADP+ <=> 3-Oxoacyl-[acyl-carrier protein] + NADPH + H+ (R02767, EC 1.1.1.100). Catalysed by 3-oxoacyl-[acyl-carrier protein] reductase: fabG, OL234_09250.
  (3R)-3-Hydroxyacyl-[acyl-carrier protein] <=> trans-2,3-Dehydroacyl-[acyl-carrier protein]. (3R)-3-Hydroxyacyl-[acyl-carrier protein] <=> trans-2,3-Dehydroacyl-[acyl-carrier protein] + H2O (R10208, EC 4.2.1.59). Catalysed by 3-hydroxyacyl-[acyl-carrier-protein] dehydratase: fabZ.
  UDP-N-acetylmuramoyl-L-alanine <=> UDP-N-acetylmuramoyl-L-alanyl-D-glutamate. ATP + UDP-N-acetylmuramoyl-L-alanine + D-Glutamate <=> ADP + Orthophosphate + UDP-N-acetylmuramoyl-L-alanyl-D-glutamate (R02783, EC 6.3.2.9). Catalysed by UDP-N-acetylmuramoylalanine--D-glutamate ligase: murD (OL234_02795).
  UDP-N-acetylmuramoyl-L-alanyl-gamma-D-glutamyl-L-lysine <=> UDPMurNAc(oyl-L-Ala-D-gamma-Glu-L-Lys-D-Ala-D-Ala). ATP + UDP-N-acetylmuramoyl-L-alanyl-gamma-D-glutamyl-L-lysine + D-Alanyl-D-alanine <=> ADP + Orthophosphate + UDPMurNAc(oyl-L-Ala-D-gamma-Glu-L-Lys-D-Ala-D-Ala) (R04573, EC 6.3.2.10). Catalysed by UDP-N-acetylmuramoyl-tripeptide--D-alanyl-D-alanine ligase: OL234_05255, OL234_09495.
  UDPMurNAc(oyl-L-Ala-D-gamma-Glu-L-Lys-D-Ala-D-Ala) <=> MurAc(oyl-L-Ala-D-gamma-Glu-L-Lys-D-Ala-D-Ala)-diphospho-undecaprenol. UDPMurNAc(oyl-L-Ala-D-gamma-Glu-L-Lys-D-Ala-D-Ala) + di-trans,poly-cis-Undecaprenyl phosphate <=> UMP + MurAc(oyl-L-Ala-D-gamma-Glu-L-Lys-D-Ala-D-Ala)-diphospho-undecaprenol (R05629, EC 2.7.8.13). Catalysed by phospho-N-acetylmuramoyl-pentapeptide-transferase: mraY.
  MurAc(oyl-L-Ala-D-gamma-Glu-L-Lys-D-Ala-D-Ala)-diphospho-undecaprenol <=> Undecaprenyl-diphospho-N-acetylmuramoyl-(N-acetylglucosamine)-L-alanyl-gamma-D-glutamyl-L-lysyl-D-alanyl-D-alanine. MurAc(oyl-L-Ala-D-gamma-Glu-L-Lys-D-Ala-D-Ala)-diphospho-undecaprenol + UDP-N-acetyl-alpha-D-glucosamine <=> Undecaprenyl-diphospho-N-acetylmuramoyl-(N-acetylglucosamine)-L-alanyl-gamma-D-glutamyl-L-lysyl-D-alanyl-D-alanine + UDP (R05662, EC 2.4.1.227). Catalysed by UDP-N-acetylglucosamine--N-acetylmuramyl-(pentapeptide) pyrophosphoryl-undecaprenol N-acetylglucosamine transferase: murG.
  Undecaprenyl-diphospho-N-acetylmuramoyl-(N-acetylglucosamine)-L-alanyl-gamma-D-glutamyl-L-lysyl-D-alanyl-D-alanine <=> Undecaprenyl-diphospho-N-acetylmuramoyl-(N-acetylglucosamine)-L-alanyl-D-isoglutaminyl-L-lysyl-D-alanyl-D-alanine. ATP + Undecaprenyl-diphospho-N-acetylmuramoyl-(N-acetylglucosamine)-L-alanyl-gamma-D-glutamyl-L-lysyl-D-alanyl-D-alanine + Ammonia <=> ADP + Orthophosphate + Undecaprenyl-diphospho-N-acetylmuramoyl-(N-acetylglucosamine)-L-alanyl-D-isoglutaminyl-L-lysyl-D-alanyl-D-alanine (R05030, EC 6.3.5.13). Catalysed by lipid II isoglutaminyl synthase (glutamine-hydrolysing): OL234_08310; lipid II isoglutaminyl synthase (glutamine-hydrolysing): OL234_08305.
  Pantetheine <=> Pantetheine 4'-phosphate. ATP + Pantetheine <=> ADP + Pantetheine 4'-phosphate (R02971, EC 2.7.1.33). Catalysed by type I pantothenate kinase: coaA.
  3-Mercaptolactate <=> Mercaptopyruvate. 3-Mercaptolactate + NAD+ <=> Mercaptopyruvate + NADH + H+ (R03104, EC 1.1.1.27). Catalysed by L-lactate dehydrogenase: OL234_00695.
  UDP-N-acetylmuramoyl-L-alanine <=> UDP-N-acetylmuramate. ATP + UDP-N-acetylmuramate + L-Alanine <=> ADP + Orthophosphate + UDP-N-acetylmuramoyl-L-alanine (R03193, EC 6.3.2.8). Catalysed by UDP-N-acetylmuramate--alanine ligase: murC (OL234_06855).
  2',3'-Cyclic AMP <=> 3'-AMP. 2',3'-Cyclic AMP + H2O <=> 3'-AMP (R03537, EC 3.1.4.16). Catalysed by 2',3'-cyclic-nucleotide 2'-phosphodiesterase: OL234_00520.
  2',3'-Cyclic UMP <=> 3'-UMP. 2',3'-Cyclic UMP + H2O <=> 3'-UMP (R03538, EC 3.1.4.16). Catalysed by 2',3'-cyclic-nucleotide 2'-phosphodiesterase: OL234_00520.
  Carbamate <=> Carbamoyl phosphate. ATP + Carbamate <=> ADP + Carbamoyl phosphate (R01395, EC 2.7.2.2, 6.3.5.5). Catalysed by carbamate kinase: arcC; carbamoyl-phosphate synthase large subunit: carB; carbamoyl-phosphate synthase small subunit: OL234_06430.
  L-Selenocysteine <=> L-Alanine + Hydrogen selenide. L-Selenocysteine + Reduced acceptor <=> Hydrogen selenide + L-Alanine + Acceptor (R03599, EC 4.4.1.16). Catalysed by cysteine desulfurase / selenocysteine lyase: OL234_09165.
  Selenophosphoric acid <=> L-Selenocysteinyl-tRNA(Sec). L-Seryl-tRNA(Sec) + Selenophosphoric acid <=> L-Selenocysteinyl-tRNA(Sec) + Orthophosphate (R08219, EC 2.9.1.1). Catalysed by L-seryl-tRNA(Ser) seleniumtransferase: selA (OL234_04725), OL234_07665.
  Glutaminyl-tRNA <=> L-Glutamyl-tRNA(Gln). Glutaminyl-tRNA + L-Glutamate + Orthophosphate + ADP <=> L-Glutamyl-tRNA(Gln) + L-Glutamine + ATP + H2O (R03905, EC 6.3.5.7). Catalysed by aspartyl-tRNA(Asn)/glutamyl-tRNA(Gln) amidotransferase subunit A: gatA (OL234_08520); aspartyl-tRNA(Asn)/glutamyl-tRNA(Gln) amidotransferase subunit B: gatB (OL234_08515); aspartyl-tRNA(Asn)/glutamyl-tRNA(Gln) amidotransferase subunit C: gatC (OL234_08525).
  L-Glutamyl-tRNA(Gln) <=> L-Glutamate. ATP + L-Glutamate + tRNA(Gln) <=> AMP + Diphosphate + L-Glutamyl-tRNA(Gln) (R03651, EC 6.1.1.24). Catalysed by nondiscriminating glutamyl-tRNA synthetase: gltX.
  2',3'-Cyclic CMP <=> 3'-CMP. 2',3'-Cyclic CMP + H2O <=> 3'-CMP (R03929, EC 3.1.4.16). Catalysed by 2',3'-cyclic-nucleotide 2'-phosphodiesterase: OL234_00520.
  L-Selenocystathionine <=> Selenohomocysteine. L-Selenocystathionine + H2O <=> Selenohomocysteine + Ammonia + Pyruvate (R04941, EC 4.4.1.13). Catalysed by cysteine-S-conjugate beta-lyase: OL234_04390.
  Selenohomocysteine <=> L-Selenomethionine. Selenohomocysteine + 5-Methyltetrahydropteroyltri-L-glutamate <=> L-Selenomethionine + Tetrahydropteroyltri-L-glutamate (R09365, EC 2.1.1.13). Catalysed by 5-methyltetrahydrofolate--homocysteine methyltransferase: OL234_07310.
  L-Selenomethionine <=> Selenomethionyl-tRNA(Met). ATP + L-Selenomethionine + tRNA(Met) <=> AMP + Diphosphate + Selenomethionyl-tRNA(Met) (R04773, EC 6.1.1.10). Catalysed by methionyl-tRNA synthetase: metG (OL234_00610).
  2',3'-Cyclic GMP <=> Guanosine 3'-phosphate. 2',3'-Cyclic GMP + H2O <=> Guanosine 3'-phosphate (R05135, EC 3.1.4.16). Catalysed by 2',3'-cyclic-nucleotide 2'-phosphodiesterase: OL234_00520.
  trans-3-Chloroallyl aldehyde <=> trans-3-Chloro-2-propene-1-ol. trans-3-Chloro-2-propene-1-ol + NAD+ <=> trans-3-Chloroallyl aldehyde + NADH + H+ (R05233, EC 1.1.1.1). Catalysed by S-(hydroxymethyl)glutathione dehydrogenase / alcohol dehydrogenase: OL234_06120, OL234_10840; acetaldehyde dehydrogenase / alcohol dehydrogenase: adhE; alcohol dehydrogenase, propanol-preferring: adhP.
  cis-3-Chloroallyl aldehyde <=> cis-3-Chloro-2-propene-1-ol. cis-3-Chloro-2-propene-1-ol + NAD+ <=> cis-3-Chloroallyl aldehyde + NADH + H+ (R05234, EC 1.1.1.1). Catalysed by S-(hydroxymethyl)glutathione dehydrogenase / alcohol dehydrogenase: OL234_06120, OL234_10840; acetaldehyde dehydrogenase / alcohol dehydrogenase: adhE; alcohol dehydrogenase, propanol-preferring: adhP.
  Chloroacetic acid <=> Glycolate. Chloroacetic acid + H2O <=> Glycolate + Hydrochloric acid (R05287, EC 3.8.1.2). Catalysed by 2-haloacid dehalogenase: OL234_01180.
  4-Chlorocatechol <=> 5-Chloro-2-hydroxymuconic semialdehyde. 4-Chlorocatechol + Oxygen <=> 5-Chloro-2-hydroxymuconic semialdehyde (R05406, EC 1.13.11.2). Catalysed by catechol 2,3-dioxygenase: OL234_05615, OL234_07625.
  Cobalt-precorrin 3 <=> Cobalt-precorrin 4. Cobalt-precorrin 3 + S-Adenosyl-L-methionine <=> Cobalt-precorrin 4 + S-Adenosyl-L-homocysteine (R05809, EC 2.1.1.131). Catalysed by precorrin-3B C17-methyltransferase / cobalt-factor III methyltransferase: cobJ.
  D-Sorbitol <=> Sorbitol 6-phosphate. Protein N(pi)-phospho-L-histidine + D-Sorbitol <=> Protein histidine + Sorbitol 6-phosphate (R05820, EC 2.7.1.198). Catalysed by glucitol/sorbitol PTS system EIIA component: OL234_07855.
  Sorbitol 6-phosphate <=> D-Fructose 6-phosphate. Sorbitol 6-phosphate + NAD+ <=> D-Fructose 6-phosphate + NADH + H+ (R07133, EC 1.1.1.140). Catalysed by sorbitol-6-phosphate 2-dehydrogenase: OL234_08915.
  (R)-Lipoate <=> Lipoyl-AMP. ATP + (R)-Lipoate <=> Diphosphate + Lipoyl-AMP (R07770, EC 6.3.1.20). Catalysed by lipoate---protein ligase: OL234_01155.
  1D-chiro-Inositol <=> 1-Keto-D-chiro-inositol. 1D-chiro-Inositol + NAD+ <=> 1-Keto-D-chiro-inositol + NADH + H+ (R09951, EC 1.1.1.369). Catalysed by myo-inositol 2-dehydrogenase / D-chiro-inositol 1-dehydrogenase: iolG, OL234_05320, OL234_05390.
  Linamarin <=> Acetone cyanohydrin. Linamarin + H2O <=> Acetone cyanohydrin + beta-D-Glucose (R10040, EC 3.2.1.21). Catalysed by beta-glucosidase: OL234_03495, bglX.
  Maltose 6'-phosphate <=> Maltose. Maltose 6'-phosphate + H2O <=> Maltose + Orthophosphate (R10486, EC 3.1.3.90). Catalysed by maltose 6'-phosphate phosphatase: OL234_04805.
  Propane-1,2-diol <=> Hydroxyacetone. Propane-1,2-diol + NAD+ <=> Hydroxyacetone + NADH + H+ (R10717, EC 1.1.1.6). Catalysed by glycerol dehydrogenase: OL234_09225.
  (S)-2-Aminobutanoate <=> gamma-L-Glutamyl-L-2-aminobutyrate. ATP + L-Glutamate + (S)-2-Aminobutanoate <=> ADP + Orthophosphate + gamma-L-Glutamyl-L-2-aminobutyrate (R10993, EC 6.3.2.2). Catalysed by glutamate---cysteine ligase: gshAB.
  (R)-Lipoate <=> Enzyme N6-(lipoyl)lysine. ATP + (R)-Lipoate + [Lipoyl-carrier protein]-L-lysine <=> Protein N6-(lipoyl)lysine + AMP + Diphosphate (R11143, EC 6.3.1.20). Catalysed by lipoate---protein ligase: OL234_01155.
  Acyl-[acyl-carrier protein] <=> Acyl phosphate. Acyl-[acyl-carrier protein] + Orthophosphate <=> Acyl phosphate + Acyl-carrier protein (R12240, EC 2.3.1.274). Catalysed by phosphate acyltransferase: plsX (OL234_09385).
  (R)-Lipoate <=> Lipoylprotein. ATP + (R)-Lipoate + Glycine cleavage system H <=> Lipoylprotein + AMP + Diphosphate (R12433, EC 6.3.1.20). Catalysed by lipoate---protein ligase: OL234_01155.
  Dihydrolipoate <=> Dihydrolipoyl-AMP. ATP + Dihydrolipoate <=> Dihydrolipoyl-AMP + Diphosphate (R12434). Catalysed by lipoate---protein ligase: OL234_01155.
  Daidzin <=> Daidzein. Daidzin + H2O <=> Daidzein + beta-D-Glucose (R13051, EC 3.2.1.21). Catalysed by beta-glucosidase: OL234_03495, bglX.
  Acyl-[acyl-carrier protein] + Malonyl-[acyl-carrier protein] <=> 3-Oxoacyl-[acyl-carrier protein] + CO2 + Acyl-carrier protein (R02768, EC 2.3.1.179). Catalysed by 3-oxoacyl-[acyl-carrier-protein] synthase II: fabF.

[Other genes on the map]
  OL234_08410: penicillin-binding protein 2 [K00687]
  atpB (OL234_04095): F0F1 ATP synthase subunit A [K02108]
  atpF (OL234_04105): F0F1 ATP synthase subunit B [K02109]
  atpE (OL234_04100): F0F1 ATP synthase subunit C [K02110]
  atpE (OL234_08400): ATP synthase F0 subunit C [K02110]
  atpA (OL234_04115): F0F1 ATP synthase subunit alpha [K02111; EC 7.1.2.2, 7.2.2.1]
  atpD (OL234_04125): F0F1 ATP synthase subunit beta [K02112; EC 7.1.2.2, 7.2.2.1]
  atpH (OL234_04110): ATP synthase F1 subunit delta [K02113]
  OL234_04130: F0F1 ATP synthase subunit epsilon [K02114]
  OL234_04120: F0F1 ATP synthase subunit gamma [K02115]
  OL234_07345: glucosamine-6-phosphate deaminase [K02564; EC 3.5.99.6]
  OL234_03870: penicillin-binding protein [K03693]
  OL234_00085: NAD(P)/FAD-dependent oxidoreductase [K03885; EC 1.6.5.9]
  OL234_02295: NAD(P)/FAD-dependent oxidoreductase [K03885; EC 1.6.5.9]
  OL234_06515: PBP1A family penicillin-binding protein [K05366; EC 2.4.99.28, 3.4.16.4]
  OL234_10390: D-alanyl-D-alanine carboxypeptidase [K07258; EC 3.4.16.4]
  OL234_02960: M15 family metallopeptidase [K07260; EC 3.4.17.14]
  OL234_02060: PBP1A family penicillin-binding protein [K12555; EC 2.4.99.28, 3.4.16.4]
  OL234_02785: penicillin-binding protein 2 [K12556]
  OL234_05780: penicillin-binding transpeptidase domain-containing protein [K18149]
  OL234_09655: aldehyde dehydrogenase family protein [K25072; EC 1.2.99.10, 1.2.99.-]

This pathway is Metabolic pathways - Vagococcus intermedius.
KEGG pathway vie01100

[Modules complete in this genome]
  C10-C20 isoprenoid biosynthesis, bacteria (M00364)
  C1-unit interconversion, prokaryotes (M00140)
  Histidine degradation, histidine => N-formiminoglutamate => glutamate (M00045)
  Glycolysis, core module involving three-carbon compounds (M00002)
  Pentose phosphate pathway (Pentose phosphate cycle) (M00004)
  PRPP biosynthesis, ribose-5P => PRPP (M00005)
  Pentose phosphate pathway, oxidative phase, glucose-6P => ribulose-5P (M00006)
  Glycolysis (Embden-Meyerhof pathway), glucose => pyruvate (M00001)
  Pentose phosphate pathway, non-oxidative phase, fructose-6P => ribose-5P (M00007)
  Coenzyme A biosynthesis, pantothenate => CoA (M00120)
  Cobalamin biosynthesis, cobyrinate a,c-diamide => cobalamin (M00122)
  UDP-Glc biosynthesis, Glc => UDP-Glc (M00549)
  Glycine cleavage system (M00621)
  F-type ATPase, prokaryotes and chloroplasts (M00157)
  Phosphate acetyltransferase-acetate kinase pathway, acetyl-CoA => acetate (M00579)
  Fatty acid biosynthesis, initiation (M00082)
  Fatty acid biosynthesis, elongation (M00083)
  Pyruvate oxidation, pyruvate => acetyl-CoA (M00307)
  Phosphatidylethanolamine (PE) biosynthesis, PA => PS => PE (M00093)
  UDP-L-FucNAc biosynthesis, UDP-GlcNAc => UDP-L-FucNAc (M00923)
  UDP-GlcNAc biosynthesis, prokaryotes, Fru-6P => UDP-GlcNAc (M00909)
  Thiamine salvage pathway, HMP/HET => TMP (M00899)
  Cobalamin biosynthesis, anaerobic, uroporphyrinogen III => sirohydrochlorin => cobyrinate a,c-diamide (M00924)
  UDP-MurNAc biosynthesis, Fru-6P => UDP-MurNAc (M00995)

[Related pathways]
  Glycolysis / Gluconeogenesis; Citrate cycle (TCA cycle); Pentose phosphate pathway; Pentose and glucuronate interconversions; Fructose and mannose metabolism; Galactose metabolism; Fatty acid biosynthesis; Fatty acid degradation; Ubiquinone and other terpenoid-quinone biosynthesis; Oxidative phosphorylation; Arginine biosynthesis; Purine metabolism; Pyrimidine metabolism; Alanine, aspartate and glutamate metabolism; Glycine, serine and threonine metabolism; Cysteine and methionine metabolism; Valine, leucine and isoleucine degradation; Valine, leucine and isoleucine biosynthesis; Lysine biosynthesis; Lysine degradation; Arginine and proline metabolism; Histidine metabolism; Chlorocyclohexane and chlorobenzene degradation; Benzoate degradation; Tryptophan metabolism; Phenylalanine, tyrosine and tryptophan biosynthesis; beta-Alanine metabolism; Taurine and hypotaurine metabolism; Selenocompound metabolism; Cyanoamino acid metabolism; D-Amino acid metabolism; Glutathione metabolism; Starch and sucrose metabolism; Amino sugar and nucleotide sugar metabolism; Streptomycin biosynthesis; O-Antigen nucleotide sugar biosynthesis; O-Antigen repeat unit biosynthesis; Exopolysaccharide biosynthesis; Peptidoglycan biosynthesis; Teichoic acid biosynthesis; Glycerolipid metabolism; Inositol phosphate metabolism; Glycerophospholipid metabolism; Sphingolipid metabolism; Pyruvate metabolism; Xylene degradation; Chloroalkane and chloroalkene degradation; Naphthalene degradation; Aminobenzoate degradation; Glyoxylate and dicarboxylate metabolism; Propanoate metabolism; Styrene degradation; Butanoate metabolism; One carbon pool by folate; Methane metabolism; Thiamine metabolism; Riboflavin metabolism; Vitamin B6 metabolism; Nicotinate and nicotinamide metabolism; Pantothenate and CoA biosynthesis; Biotin metabolism; Lipoic acid metabolism; Folate biosynthesis; Porphyrin metabolism; Terpenoid backbone biosynthesis; Nitrogen metabolism; Sulfur metabolism; Degradation of flavonoids; Biosynthesis of various plant secondary metabolites
